Brevundimonas-naejangsanensis (paromita98/RECONSTRUCTION-OF-GENOME-SCALE-METABOLIC-MODEL): menaquinol-9 biosynthesis
Organism: Brevundimonas naejangsanensis
3 reactions and 1 gene.

reaction | equation | compartment | EC | gene rule | PMID
rxn04674_c0: rxn04674 | S-Adenosyl-L-methionine + Demethylphylloquinone => H+ + S-Adenosyl-homocysteine + Vitamin K1 | cytosol | 2.1.1.163 | NZ_CP032707_1_789288_788560 | -
rxn08130_c0: S-adenosylmethione:2-demthylmenaquinole methyltransferase (menaquinone 8) | S-Adenosyl-L-methionine + 2-Demethylmenaquinol 8 => H+ + S-Adenosyl-homocysteine + Menaquinol 8 | cytosol | 2.1.1.163 | NZ_CP032707_1_789288_788560 | -
rxn25456_c0: RXN-9220 | S-Adenosyl-L-methionine + 2-[(2E,6E,10E,14E,18E)-3,7,11,15,19,23-hexamethyltetracosa-2,6,10,14,18,22-hexaen-1-yl]naphthalene-1,4-diol => H+ + S-Adenosyl-homocysteine + Menaquinol6 | cytosol | 2.1.1.163 | NZ_CP032707_1_789288_788560 | -